One subsystem of Model Exported from COBRA Toolbox (duartetorreserick/Genome-scale_metabolic_reconstruction), a genome-scale metabolic model of an organism or community that the file does not name: 7 reactions and 25 genes.
The model file names no subsystems; reactions are grouped by the subsystem or pathway that their identifiers have in BiGG, VMH, KEGG or MetaCyc, so a group may be only a fragment of its pathway.

1. (S)-Malate hydro-lyase, EC 4.2.1.2
   H2O + fumarate -> (S)-malate  (cytosol)
   Genes: G_PHVUL.007G217600 or G_PHVUL.007G217700

2. (S)-malate:NAD+ oxidoreductase, EC 1.1.1.37
   NAD+ + (S)-malate -> H+ + NADH + oxaloacetate  (cytosol)
   Genes: G_PHVUL.010G055700 or G_PHVUL.003G189700 or G_PHVUL.011G159000 or G_PHVUL.007G273500 or G_PHVUL.002G216800 or G_PHVUL.010G094700 or G_PHVUL.010G041000 or G_PHVUL.008G068700

3. Citrate oxaloacetate-lyase ((pro-3S)-CH2COO- -> acetyl-CoA), EC 2.3.3.1, 2.3.3.16
   H2O + acetyl-CoA + oxaloacetate -> H+ + CoA + citrate  (cytosol)
   Genes: G_PHVUL.005G041600 or G_PHVUL.006G035500

4. citrate hydro-lyase
   citrate <-> H2O + cis-aconitate  (cytosol)
   Genes: G_PHVUL.005G115100 or G_PHVUL.011G103700 or G_PHVUL.002G105000

5. 2-methylaconitate hydratase
   H2O + cis-aconitate <-> D-threo-isocitrate  (cytosol)
   Genes: G_PHVUL.005G115100 or G_PHVUL.011G103700 or G_PHVUL.002G105000

6. IDH (ambiguous), EC 1.1.1.42
   NADP+ + D-threo-isocitrate <-> NADPH + CO2 + 2-oxoglutarate  (cytosol)
   Genes: G_PHVUL.004G011200 or G_PHVUL.008G239900 or G_PHVUL.005G043900

7. PEP carboxylase, EC 4.1.1.31
   hydrogencarbonate + phosphoenolpyruvate -> phosphate + oxaloacetate  (cytosol)
   Genes: G_PHVUL.003G024800 or G_PHVUL.005G066400 or G_PHVUL.005G132900 or G_PHVUL.005G095300 or G_PHVUL.011G130400 or G_PHVUL.011G160200 or G_PHVUL.007G101300

Genes: G_PHVUL.010G055700, G_PHVUL.003G189700, G_PHVUL.011G159000, G_PHVUL.007G273500, G_PHVUL.002G216800, G_PHVUL.010G094700, G_PHVUL.010G041000, G_PHVUL.008G068700, G_PHVUL.004G011200, G_PHVUL.008G239900, G_PHVUL.005G043900, G_PHVUL.007G217600, G_PHVUL.007G217700, G_PHVUL.005G115100, G_PHVUL.011G103700, G_PHVUL.002G105000, G_PHVUL.003G024800, G_PHVUL.005G066400, G_PHVUL.005G132900, G_PHVUL.005G095300, G_PHVUL.011G130400, G_PHVUL.011G160200, G_PHVUL.007G101300, G_PHVUL.005G041600, G_PHVUL.006G035500

Subsystem: mixed acid fermentation